Aminobenzoate degradation in Klebsiella pneumoniae subsp pneumoniae LZ
Subsystem of AGORA2 Klebsiella pneumoniae subsp pneumoniae LZ, a genome-scale metabolic model of Klebsiella pneumoniae subsp pneumoniae LZ, version 2.01. It holds 9 reactions and 18 genes.
Reactions are grouped by the subsystem they have in other AGORA2 strains.

1. 4 hydroxybenzoate carboxy lyase phenol forming
   4-hydroxybenzoate + H+ <-> CO2 + Phenol  (cytoplasm)
   Genes: WP_016946094.1 or Y1W_RS0100760
   MetaNetX MNXR7063

2. Aryl dialkyl phosphate hydrolase
   Aryl dialkyl phosphate + H2O <-> Dialkyl phosphate + H+ + Phenol  (cytoplasm)
   Genes: Y1W_RS0101880 or WP_016946137.1

3. 4-Nitrophenyl phosphate phosphohydrolase, EC 3.1.3.1, 3.1.3.2, 3.1.3.41
   4-nitrophenyl phosphate(2-) + H2O -> H+ + phosphate + 4-Hydroxynitrobenzene, p-Nitrophenol  (cytoplasm)
   Genes: WP_029505505.1 or WP_002902516.1 or WP_009485221.1 or Y1W_RS0109025 or WP_004143408.1 or WP_004151530.1 or WP_004176742.1
   MetaNetX MNXR6332

4. ATP:anthranilate N-adenylyltransferase
   anthranilate + ATP <-> N-Adenylylanthranilate + Diphosphate  (cytoplasm)
   Genes: Y1W_RS0103025

5. 4-aminobenzoate,NADPH:oxygen oxidoreductase (1-hydroxylating, decarboxylating)
   4-Aminobenzoate + 2 H+ + NADPH + O2 -> 4-Aminophenol + CO2 + H2O + NADP+  (cytoplasm)
   Genes: WP_002887467.1 or Y1W_RS0102505

6. 4-aminobenzoate,NADH:oxygen oxidoreductase (1-hydroxylating, decarboxylating)
   4-Aminobenzoate + 2 H+ + NADH + O2 -> 4-Aminophenol + CO2 + H2O + NAD+  (cytoplasm)
   Genes: Y1W_RS0102505 or WP_002887467.1

7. Acylamide aminohydrolase, EC 3.5.1.4
   Benzamide + H2O -> benzoate + Ammonium  (cytoplasm)
   Genes: Y1W_RS0112550 or Y1W_RS0109615
   MetaNetX MNXR93869

8. Digallate acylhydrolase
   Digallate + H2O <-> 2 Gallate + H+  (cytoplasm)
   Genes: WP_004151556.1

9. Dihydrophloroglucinol hydrolase
   Dihydrophloroglucinol + H2O <-> 3-Hydroxy-5-oxohexanoate + H+  (cytoplasm)
   Genes: Y1W_RS0125190

Genes: WP_016946094.1, Y1W_RS0100760, WP_029505505.1, WP_002902516.1, WP_009485221.1, Y1W_RS0109025, WP_004143408.1, WP_004151530.1, WP_004176742.1, Y1W_RS0103025, WP_002887467.1, Y1W_RS0102505, Y1W_RS0101880, WP_016946137.1, Y1W_RS0112550, Y1W_RS0109615, WP_004151556.1, Y1W_RS0125190